iMM904 (lolmomarchal/BMI_206_project): Transport, Endoplasmic Reticular
Organism: Saccharomyces cerevisiae S288C
16 reactions.

- 6-O-phosphonato-D-glucono-1,5-lactone(2-) [cytosol] <-> 6-O-phosphonato-D-glucono-1,5-lactone(2-) [endoplasmic reticulum]. 6 phospho D glucono 1 5 lactone endoplasmic reticular transport via diffusion, no gene assigned.
- Ceramide 1 Sphinganinen C240 [cytosol] <-> Ceramide 1 Sphinganinen C240 [endoplasmic reticulum]. ceramide 1 C24 endoplasmic reticular transport, no gene assigned.
- Ceramide 1 Sphinganinen C260 [cytosol] <-> Ceramide 1 Sphinganinen C260 [endoplasmic reticulum]. ceramide 1 C26 endoplasmic reticular transport, no gene assigned.
- Ceramide 2 Phytosphingosinen C240 [cytosol] <-> Ceramide 2 Phytosphingosinen C240 [endoplasmic reticulum]. ceramide 2 C24 endoplasmic reticular transport, no gene assigned.
- Ceramide 2 Phytosphingosinen C260 [cytosol] <-> Ceramide 2 Phytosphingosinen C260 [endoplasmic reticulum]. ceramide 2 C26 endoplasmic reticular transport, no gene assigned.
- Dolichol phosphate [cytosol] + hydron [cytosol] <-> Dolichol phosphate [endoplasmic reticulum] + hydron [endoplasmic reticulum]. dolichol phosphate endoplasmic reticular transport via proton symport, no gene assigned.
- ergosterol [endoplasmic reticulum] <-> ergosterol [cytosol]. ergosterol endoplasmic reticular transport, no gene assigned.
- ergosta-5,7,22,24(28)-tetraen-3beta-ol [cytosol] <-> ergosta-5,7,22,24(28)-tetraen-3beta-ol [endoplasmic reticulum]. Ergosta 5 6 22 24 28 tetraen 3beta ol endoplamic reticular transport, no gene assigned.
- D-glucopyranose 6-phosphate(2-) [cytosol] <-> D-glucopyranose 6-phosphate(2-) [endoplasmic reticulum]. glucose 6 phosphate endoplasmic reticular transport via diffusion, no gene assigned.
- H2O [cytosol] <-> H2O [endoplasmic reticulum]. H2O endoplasmic reticulum transport, no gene assigned.
- Mannan [cytosol] <-> Mannan [endoplasmic reticulum]. mannan endoplasmic reticulum transport via diffusion, no gene assigned.
- dioxygen [cytosol] <-> dioxygen [endoplasmic reticulum]. O2 transport endoplasmic reticulum, no gene assigned.
- Phytosphingosine 1 phosphate [cytosol] -> Phytosphingosine 1 phosphate [endoplasmic reticulum]. phytosphinganine 1 phosphate endoplasmic reticular transport, no gene assigned.
- sphinganine 1-phosphate(1-) [cytosol] -> sphinganine 1-phosphate(1-) [endoplasmic reticulum]. sphinganine 1 phosphate endoplasmic reticular transport, no gene assigned.
- (S)-2,3-epoxysqualene [endoplasmic reticulum] <-> (S)-2,3-epoxysqualene [cytosol]. Squalene 2 3 epoxide endoplamic reticular transport, no gene assigned.
- squalene [cytosol] <-> squalene [endoplasmic reticulum]. squalene endoplamic reticular transport, no gene assigned.